Cupriavidus_1 (cgj-tang/MAMBO_MCMC_run): Ubiquinone and other terpenoid-quinone biosynthesis
Organism: an organism or community that the file does not name
10 reactions and 14 genes.
The model file names no subsystems; reactions are grouped by the subsystem or pathway that their identifiers have in BiGG, VMH, KEGG or MetaCyc, so a group may be only a fragment of its pathway.

- S-Adenosyl-L-methionine + Demethylphylloquinone → S-Adenosyl-homocysteine + H+ + Vitamin K1 in the cytosol_0. rxn04674 (EC 2.1.1.163), encoded by (kb|g.1152.peg.4979) or (kb|g.1152.peg.6656).
- 2-Oxoglutarate + L-Tyrosine ⇌ L-Glutamate + p-hydroxyphenylpyruvate in the cytosol_0. L-Tyrosine:2-oxoglutarate aminotransferase (EC 2.6.1.1, 2.6.1.5, 2.6.1.57), encoded by (kb|g.1152.peg.3050) and (kb|g.1152.peg.735).
- S-Adenosyl-L-methionine + 2-Octaprenyl-6-methoxy-1,4-benzoquinone → S-Adenosyl-homocysteine + H+ + 2-Octaprenyl-3-methyl-6-methoxy-1,4-benzoquinone in the cytosol_0. rxn03397_c0 (EC 2.1.1.201), encoded by kb|g.1152.peg.6656.
- NADPH + O2 + 2-Octaprenyl-3-methyl-6-methoxy-1,4-benzoquinone → H2O + NADP + 2-Octaprenyl-3-methyl-5-hydroxy-6-methoxy-1,4-benzoquinone in the cytosol_0. 2-Octaprenyl-3-methyl-6-methoxy-1,4-benzoquinone ,NADPH2:oxygen (EC 1.14.13.-), encoded by (kb|g.1152.peg.3915) or (kb|g.1152.peg.2936).
- S-Adenosyl-L-methionine + 2-Octaprenyl-3-methyl-5-hydroxy-6-methoxy-1,4-benzoquinone → S-Adenosyl-homocysteine + Ubiquinone-8 in the cytosol_0. 3-demethylubiquinone-9 3-o-methyltransferase (EC 2.1.1.64), encoded by unknown gene.
- Chorismate → Pyruvate + 4-Hydroxybenzoate in the cytosol_0. chorismate pyruvate-lyase (4-hydroxybenzoate-forming) (EC 4.1.3.40), encoded by kb|g.1152.peg.2051.
- 4-Hydroxybenzoate + Farnesylfarnesylgeraniol → PPi + 3-Octaprenyl-4-hydroxybenzoate in the cytosol_0. Hydroxybenzoate octaprenyltransferase (EC 2.5.1.-, 2.5.1.39), encoded by kb|g.1152.peg.2292.
- H+ + 3-Octaprenyl-4-hydroxybenzoate → CO2 + 2-Octaprenylphenol in the cytosol_0. Octaprenyl-hydroxybenzoate decarboxylase (EC 4.1.1.-), encoded by ((kb|g.1152.peg.3802) or (kb|g.1152.peg.3040)) or ((kb|g.1152.peg.2128) or (kb|g.1152.peg.6115) or (kb|g.1152.peg.3208)).
- NADPH + O2 + H+ + 2-Octaprenylphenol → H2O + NADP + 2-Octaprenyl-6-hydroxyphenol in the cytosol_0. rxn03394 (EC 1.14.13.-), encoded by kb|g.1152.peg.6277.
- S-Adenosyl-L-methionine + 2-Octaprenyl-6-hydroxyphenol → S-Adenosyl-homocysteine + H+ + 2-Octaprenyl-6-methoxyphenol in the cytosol_0. 2-octaprenyl-6-hydroxyphenol methylase (EC 2.1.1.222), encoded by unknown gene.